Pathway: O-Antigen repeat unit biosynthesis - Enterobacter sp. LU1
KEGG pathway entl00542
Organism: Enterobacter sp. LU1 (Prokaryotes > Bacteria > Enterobacteria > Enterobacter)
Derived from the reference map by orthology, which does not show that the pathway is active here.
Only part of this genome's gene assignments is listed here.
Class: Metabolism > Glycan biosynthesis and metabolism

## Genes
* wecA (FZF21_09175): UDP-GlcNAc:undecaprenyl-phosphate/decaprenyl-phosphate GlcNAc-1-phosphate transferase [K02851; EC 2.7.8.33, 2.7.8.35]
